Nucleotide salvage pathway in Cutibacterium acnes C1
Subsystem of AGORA2 Cutibacterium acnes C1, a genome-scale metabolic model of Cutibacterium acnes C1, version 2.01. It holds 4 reactions and 7 genes.

reaction | equation | compartment | EC | gene rule | PMID
Adenine Phosphoribosyltransferase | Adenine + 5-Phospho-alpha-D-ribose 1-diphosphate → AMP + Diphosphate | cytosol | 2.4.2.7, 2.4.2.8 | WP_002516613.1 or PAC1_RS05990 | -
Guanine Phosphoribosyltransferase | Guanine + 5-Phospho-alpha-D-ribose 1-diphosphate → GMP + Diphosphate | cytosol | 2.4.2.22, 2.4.2.7, 2.4.2.8 | PAC1_RS01390 or PAC1_RS03210 | -
Hypoxanthine Phosphoribosyltransferase (Hypoxanthine) | Hypoxanthine + 5-Phospho-alpha-D-ribose 1-diphosphate → IMP + Diphosphate | cytosol | 2.4.2.8 | PAC1_RS01390 | -
uracil phosphoribosyltransferase | 5-Phospho-alpha-D-ribose 1-diphosphate + uracil → Diphosphate + UMP | cytosol | 2.4.2.9 | (WP_002514629.1 or PAC1_RS10995 or PAC1_RS05135) and PAC1_RS05135 | -